Bile acid metabolism in Helicobacter pylori Hp A 8
Subsystem of AGORA2 Helicobacter pylori Hp A 8, a genome-scale metabolic model of Helicobacter pylori Hp A 8, version 2.01. It holds 3 reactions and 1 gene.
Reactions are grouped by the subsystem they have in other AGORA2 strains.

- 7alpha,12alpha-Dihydroxy-3-oxochol-4-enoate <-> Water + 12alpha-Hydroxy-3-oxochola-4,6-dienoate in the cytoplasm. 7alpha,12alpha-dihydroxy-3-oxochol-4-enoate hydro-lyase, encoded by WP_000955689.1.
- Glycodeoxycholic Acid + Water -> deoxycholic acid + Glycine + proton in the periplasm. Glycodeoxycholate hydrolysis by bile salt hydrolase (EC 3.5.1.24), periplasmatic, no gene assigned.
- Water + Taurodeoxycholic acid -> deoxycholic acid + Taurine in the periplasm. Taurodeoxycholate hydrolysis by bile salt hydrolase (EC 3.5.1.24), periplasmatic, no gene assigned.